Oxidative phosphorylation - Pseudomonas oryzihabitans USDA-ARS-USMARC-56511
KEGG pathway por00190
Organism: Pseudomonas oryzihabitans USDA-ARS-USMARC-56511 (Prokaryotes > Bacteria > other Gammaproteobacteria > Pseudomonas)
Derived from the reference map by orthology, which does not show that the pathway is active here.
Class: Metabolism > Energy metabolism

[Reactions]
  Succinate + Quinone => Fumarate + Hydroquinone. Quinone + Succinate <=> Hydroquinone + Fumarate (R02164, EC 1.3.5.1). Catalysed by succinate dehydrogenase flavoprotein subunit: sdhA (APT59_06970); succinate dehydrogenase iron-sulfur subunit: sdhB (APT59_06975); succinate dehydrogenase cytochrome b subunit: APT59_06960; succinate dehydrogenase membrane anchor subunit: APT59_06965.
  Ubiquinone + NADH + H+ => Ubiquinol + NAD+. Ubiquinone + NADH + H+ + 4 H+ <=> Ubiquinol + NAD+ + 4 H+ (R11945, EC 7.1.1.2). Catalysed by NADH-quinone oxidoreductase subunit A: APT59_13500; NADH-quinone oxidoreductase subunit B: APT59_13505; NADH-quinone oxidoreductase subunit E: APT59_13515; NADH-quinone oxidoreductase subunit F: APT59_13520; NADH-quinone oxidoreductase subunit G: APT59_13525; NADH-quinone oxidoreductase subunit H: APT59_13530; NADH-quinone oxidoreductase subunit I: APT59_13535; NADH-quinone oxidoreductase subunit J: APT59_13540; NADH-quinone oxidoreductase subunit K: APT59_13545; NADH-quinone oxidoreductase subunit L: APT59_13550; NADH-quinone oxidoreductase subunit M: APT59_13555; NADH-quinone oxidoreductase subunit N: APT59_13560; NADH-quinone oxidoreductase subunit C/D: APT59_13510.

[Other genes on the map]
  APT59_17075: NADH dehydrogenase [K03885; EC 1.6.5.9]
  APT59_16470: ubiquinol-cytochrome c reductase iron-sulfur subunit [K00411; EC 7.1.1.8]
  APT59_16465: cytochrome B [K00412]
  APT59_16460: cytochrome c1 [K00413]
  APT59_17815: protoheme IX farnesyltransferase [K02257; EC 2.5.1.141]
  APT59_12265: cytochrome-c oxidase [K02300]
  APT59_17810: cytochrome o ubiquinol oxidase subunit IV [K02300]
  APT59_12260: cytochrome o ubiquinol oxidase subunit III [K02299]
  APT59_17805: cytochrome o ubiquinol oxidase subunit III [K02299]
  APT59_17800: cytochrome ubiquinol oxidase subunit I [K02298; EC 7.1.1.3]
  APT59_12250: cytochrome ubiquinol oxidase subunit II [K02297; EC 7.1.1.3]
  APT59_17795: cytochrome ubiquinol oxidase subunit II [K02297; EC 7.1.1.3]
  APT59_04745: cytochrome D ubiquinol oxidase subunit I [K00425; EC 7.1.1.7]
  APT59_13310: cytochrome d terminal oxidase subunit 1 [K00425; EC 7.1.1.7]
  APT59_04750: ubiquinol oxidase subunit II [K00426; EC 7.1.1.7]
  APT59_13315: cytochrome d ubiquinol oxidase subunit 2 [K00426; EC 7.1.1.7]
  APT59_13320: cyd operon protein YbgT [K00424; EC 7.1.1.7]
  APT59_17405: cytochrome C [K08738]
  APT59_00070: ATP synthase subunit alpha [K02111; EC 7.1.2.2, 7.2.2.1]
  APT59_00060: ATP synthase subunit beta [K02112; EC 7.1.2.2, 7.2.2.1]
  APT59_00065: ATP F0F1 synthase subunit gamma [K02115]
  APT59_00075: ATP synthase F0F1 subunit delta [K02113]
  APT59_00055: ATP synthase F0F1 subunit epsilon [K02114]
  APT59_00090: ATP synthase F0F1 subunit A [K02108]
  APT59_00080: ATP synthase subunit B [K02109]
  APT59_00085: ATP synthase F0F1 subunit C [K02110]
  APT59_19795: inorganic pyrophosphatase [K01507; EC 3.6.1.1]
  APT59_20675: RNA degradosome polyphosphate kinase [K00937; EC 2.7.4.1]

[Compounds on the reference map, across all species]
H2O; ATP; NAD+; NADH; Oxygen; ADP; Orthophosphate; Diphosphate; Succinate; H+; Fumarate; Triphosphate

[Modules complete in this genome]
  Cytochrome bd ubiquinol oxidase (M00153)
  NADH:quinone oxidoreductase, prokaryotes (M00144)
  Succinate dehydrogenase, prokaryotes (M00149)
  Cytochrome bc1 complex respiratory unit (M00151)
  Cytochrome o ubiquinol oxidase (M00417)
  F-type ATPase, prokaryotes and chloroplasts (M00157)
